HOT1A3_Union_nogap_model_SEED_model (wosnat/HOT1A3-model): Drug metabolism - cytochrome P450
Organism: an organism or community that the file does not name
6 reactions and 14 genes.
The model file names no subsystems; reactions are grouped by the subsystem or pathway that their identifiers have in BiGG, VMH, KEGG or MetaCyc, so a group may be only a fragment of its pathway.

1. 4 glutathionyl cyclophosphamide hydrolase (rxn11808_c0), EC 2.5.1.18
   GSH + Aldophosphamide ⇌ H2O + 4-Glutathionyl cyclophosphamide  (cytosol_0)
   Genes: ACZ81_RS00775 or ACZ81_RS08480 or ACZ81_RS15455 or ACZ81_RS19825 or ACZ81_RS14980

2. 4-hydroxy-5-phenyltetrahydro-1,3-oxazin-2-one:NAD+ oxidoreductase (rxn11838_c0), EC 1.1.1.1
   NAD + 4-Hydroxy-5-phenyltetrahydro-1,3-oxazin-2-one ⇌ NADH + H+ + 5-Phenyl-1,3-oxazinane-2,4-dione  (cytosol_0)
   Genes: ACZ81_RS15785 or ACZ81_RS11285 or ACZ81_RS07000 or ACZ81_RS07295 or ACZ81_RS02770 or ACZ81_RS01595 or ACZ81_RS08955 or ACZ81_RS15075

3. Monoethylglycinexylidide amidohydrolase (rxn12033_c0), EC 3.1.1.1
   H2O + Monoethylglycinexylidide ⇌ H+ + 2,6-DMA + N-Ethylglycine  (cytosol_0)
   Genes: ACZ81_RS00530

4. Lidocaine amidohydrolase (rxn11828_c0), EC 3.1.1.1
   H2O + Lidocaine ⇌ H+ + 2,6-DMA + N,N-Diethylglycine  (cytosol_0)
   Genes: ACZ81_RS00530

5. alcophosphamide:NAD+ oxidoreductase (rxn11809_c0), EC 1.1.1.1
   NADH + H+ + Aldophosphamide ⇌ NAD + Alcophosphamide  (cytosol_0)
   Genes: ACZ81_RS02770 or ACZ81_RS07295 or ACZ81_RS08955 or ACZ81_RS01595 or ACZ81_RS15075 or ACZ81_RS15785 or ACZ81_RS11285 or ACZ81_RS07000

6. 2-phenyl-1,3-propanediol monocarbamate:NAD+ oxidoreductase (rxn11834_c0), EC 1.1.1.1
   NAD + 2-Phenyl-1,3-propanediol monocarbamate ⇌ NADH + H+ + 3-Carbamoyl-2-phenylpropionaldehyde  (cytosol_0)
   Genes: ACZ81_RS11285 or ACZ81_RS07000 or ACZ81_RS15785 or ACZ81_RS08955 or ACZ81_RS01595 or ACZ81_RS15075 or ACZ81_RS02770 or ACZ81_RS07295

Genes: ACZ81_RS00775, ACZ81_RS08480, ACZ81_RS15455, ACZ81_RS19825, ACZ81_RS14980, ACZ81_RS15785, ACZ81_RS11285, ACZ81_RS07000, ACZ81_RS07295, ACZ81_RS02770, ACZ81_RS01595, ACZ81_RS08955, ACZ81_RS15075, ACZ81_RS00530